One subsystem of 160.25 (emmamglass/PATHGENN), a genome-scale metabolic model of Treponema pallidum: 3 reactions and 3 genes.
The model file names no subsystems; reactions are grouped by the subsystem or pathway that their identifiers have in BiGG, VMH, KEGG or MetaCyc, so a group may be only a fragment of its pathway.
Identifiers like tph:TPChic_0554 are KEGG genes, often of other species, which seem to stand in for this genome's matching genes.

- 2-Phosphoglycolate + H2O → Glycolate + Phosphate in the cytosol. Phosphoglycolate Phosphatase, Glyoxysomal (EC 3.1.3.18), encoded by tph:TPChic_0554 or tpi:TREPR_1028.
- 4-Hydroxy-2-oxoglutarate ⇌ Glyoxalate + Pyruvate in the cytosol. 2-Keto-4-Hydroxyglutaric Aldolase (EC 4.1.3.16, 4.1.3.42), encoded by tpa:TP_0568.
- NAD + Glycine + Tetrahydrofolate → NADH + CO2 + NH3 + 5-10-Methylenetetrahydrofolate in the cytosol. glycine synthase (EC 1.4.4.2, 1.8.1.4, 2.1.2.10), no gene assigned.

Subsystem: Glyoxylate and dicarboxylate metabolism